Ether lipid metabolism in Salmonella typhimurium (strain LT2 / SGSC1412 / ATCC 700720)
Subsystem of Path2Models BMID000000141143, a genome-scale metabolic model of Salmonella typhimurium (strain LT2 / SGSC1412 / ATCC 700720). It holds 4 reactions and 1 gene.
The model assigns no subsystems; reactions are grouped by the KEGG pathway of their KEGG reaction, so a group may be only a fragment of its pathway. Arrows are two-way because the pipeline did not curate directions.

- 1-alkyl-sn-glycero-3-phosphocholine + fatty acid anion ⇌ 2-acyl-1-alkyl-sn-glycero-3-phosphocholine + H2O in the intracellular. Plasmanylcholine 2-acylhydrolase (EC 3.1.1.4), encoded by pldA.
- 1-alkyl-sn-glycero-3-phosphocholine + acyl-CoA ⇌ CoA + 2-acyl-1-alkyl-sn-glycero-3-phosphocholine in the intracellular. Acyl-CoA:1-alkyl-sn-glycero-3-phosphocholine O-acyltransferase (EC 2.3.1.23, 2.3.1.63), encoded by pldA.
- 1-(alk-1-enyl)-sn-glycero-3-phosphoethanolamine + fatty acid anion ⇌ 1-(alk-1-enyl)-2-acyl-sn-glycero-3-phosphoethanolamine + H2O in the intracellular. Plasmenylethanolamine 2-acylhydrolase (EC 3.1.1.4), encoded by pldA.
- CoA + 1-(alk-1-enyl)-2-acyl-sn-glycero-3-phosphoethanolamine ⇌ acyl-CoA + 1-(alk-1-enyl)-sn-glycero-3-phosphoethanolamine in the intracellular. Acyl-CoA:1-alkenylglycerophosphoethanolamine O-acyltransferase (EC 2.3.1.121), encoded by pldA.